One subsystem of PlantCoreMetabolism v1.3.0 (NAMlab/PlantEd), a genome-scale metabolic model of an organism or community that the file does not name: 6 reactions.

reaction | equation | compartment | EC | gene rule | PMID
GLUCOKIN-RXN:Glucokinase | GLC + ATP → 0.85 H+ + GLC-6-P + ADP | cytoplasm | 2.7.1.2 | - | -
GLUCOKIN-RXN:Glucokinase | GLC + ATP → 0.9 H+ + GLC-6-P + ADP | plastid | 2.7.1.2 | - | -
GLUCOKIN-RXN:Glucokinase | GLC + ATP → 0.85 H+ + GLC-6-P + ADP | cytoplasm | 2.7.1.2 | - | -
GLUCOKIN-RXN:Glucokinase | GLC + ATP → 0.9 H+ + GLC-6-P + ADP | plastid | 2.7.1.2 | - | -
GLUCOKIN-RXN:Glucokinase | GLC + ATP → 0.85 H+ + GLC-6-P + ADP | cytoplasm | 2.7.1.2 | - | -
GLUCOKIN-RXN:Glucokinase | GLC + ATP → 0.9 H+ + GLC-6-P + ADP | plastid | 2.7.1.2 | - | -

Subsystem: trehalosedegradationV